KBase model GCF_000006845.1: Vitamin B6 metabolism
Organism: Neisseria gonorrhoeae FA 1090
8 reactions and 6 genes.
The model file names no subsystems; reactions are grouped by the subsystem or pathway that their identifiers have in BiGG, VMH, KEGG or MetaCyc, so a group may be only a fragment of its pathway.

1. pyridoxine 5'-phosphate synthase (rxn04070_c0), EC 2.6.99.2
   1-deoxy-D-xylulose5-phosphate + 3-Amino-2-oxopropyl phosphate => 2 H2O + Phosphate + H+ + Pyridoxine phosphate  (cytosol)
   Genes: NGO1508

2. Pyridoxine 5-phosphate:oxygen oxidoreductase (deaminating) (rxn00209_c0), EC 1.4.3.5
   O2 + Pyridoxine phosphate => Pyridoxal phosphate + H2O2  (cytosol)
   Genes: NGO0658

3. D-erythrose 4-phosphate:NAD+ oxidoreductase (rxn01331_c0), EC 1.2.1.72
   H2O + NAD + D-Erythrose4-phosphate => NADH + 2 H+ + 4-Phosphoerythronate  (cytosol)
   Genes: NGO1931

4. Pyridoxamine-5'-phosphate:oxygen oxidoreductase (deaminating) (rxn00208_c0), EC 1.4.3.5
   H2O + O2 + Pyridoxamine phosphate => NH3 + Pyridoxal phosphate + H2O2  (cytosol)
   Genes: NGO0658

5. NAD-dependent threonine 4-phosphate dehydrogenase (rxn03951_c0), EC 1.1.1.262
   NAD + 4-(Phosphonooxy)-threonine <=> NADH + H+ + 2-Amino-3-oxo-4-phosphonooxybutyrate  (cytosol)
   Genes: NGO1786

6. O-Phospho-4-hydroxy-L-threonine phospho-lyase (adding water) (rxn03446_c0), EC 4.2.3.1
   H2O + 4-(Phosphonooxy)-threonine => Phosphate + 4-Hydroxy-L-threonine  (cytosol)
   Genes: NGO0689

7. O-Phospho-4-hydroxy-L-threonine:2-oxoglutarate aminotransferase (rxn03445_c0), EC 2.6.1.52
   2-Oxoglutarate + 4-(Phosphonooxy)-threonine <=> L-Glutamate + 2-Oxo-3-hydroxy-4-phosphobutanoate  (cytosol)
   Genes: NGO1283

8. Pyridoxal 5-phosphate synthase (rxn05144_c0)
   L-Glutamine + Glyceraldehyde3-phosphate + D-Ribulose5-phosphate => 3 H2O + Phosphate + Pyridoxal phosphate + L-Glutamate + H+  (cytosol)